aa_id (SysBioChalmers/nomenclature-toolbox): Thiamine metabolism
Organism: an organism or community that the file does not name
4 reactions and 2 genes.
The model file names no subsystems; reactions are grouped by the subsystem or pathway that their identifiers have in BiGG, VMH, KEGG or MetaCyc, so a group may be only a fragment of its pathway.

- H+ + Glyceraldehyde3-phosphate + Pyruvate → CO2 + 1-deoxy-D-xylulose5-phosphate in the cytosol. 1-Deoxy-D-xylulose-5-phosphate pyruvate-lyase (carboxylating) (EC 2.2.1.7), encoded by kb|g.84.peg.1168.
- ADP + 4-Methyl-5--2-phosphoethyl-thiazole → ATP + 4-Methyl-5--2-hydroxyethyl-thiazole in the cytosol. ATP:4-methyl-5-(2-hydroxyethyl)-thiazole 2-phosphotransferase (EC 2.7.1.50), encoded by unknown gene.
- H+ + 4-Methyl-5--2-hydroxyethyl-thiazole + Toxopyrimidine → H2O + Thiamin in the cytosol. Thiamin hydrolase (EC 3.5.99.2), encoded by unknown gene.
- ATP + Thiamin ⇌ AMP + TPP in the cytosol. ATP:thiamin pyrophosphotransferase (EC 2.7.6.2), encoded by kb|g.84.peg.1902.